Membrane Lipid Metabolism in an organism or community that the file does not name
Subsystem of NT5046 (franciscozorrilla/melanie_screen_GEMs), a genome-scale metabolic model of an organism or community that the file does not name. It holds 13 reactions and 11 genes.
The model file names no subsystems; reactions are grouped by the subsystem or pathway that their identifiers have in BiGG, VMH, KEGG or MetaCyc, so a group may be only a fragment of its pathway.

1. Acetyl-CoA carboxylase (ACCOAC), EC 6.4.1.2
   Acetyl-CoA + ATP + Bicarbonate → ADP + H+ + Malonyl-CoA + Phosphate  (cytosol)
   Genes: NZ_CP027002_1_1709 or NZ_CP027002_1_1710 or NZ_CP027002_1_770 or (NZ_CP027002_1_1709 and NZ_CP027002_1_1710) or (NZ_CP027002_1_1709 and NZ_CP027002_1_1712) or (NZ_CP027002_1_1710 and NZ_CP027002_1_1712) or (NZ_CP027002_1_1709 and NZ_CP027002_1_1710 and NZ_CP027002_1_1712)

2. Malonyl-CoA-ACP transacylase (MCOATA), EC 2.3.1.86
   Acyl carrier protein + Malonyl-CoA ⇌ CoA + Malonyl-[acyl-carrier protein]  (cytosol)
   Genes: NZ_CP027002_1_1715 and NZ_CP027002_1_394

3. Fatty acid biosynthesis (n-C12:0) (C120SN)
   Acetoacetyl-ACP + 14 H+ + 4 Malonyl-[acyl-carrier protein] + 10 NADPH → 4 Acyl carrier protein + 4 CO2 + Dodecanoyl-ACP (n-C12:0ACP) + 5 H2O + 10 NADP+  (cytosol)
   Genes: NZ_CP027002_1_905

4. Acetyl-CoA ACP transacylase (ACOATA), EC 2.3.1.86
   Acyl carrier protein + Acetyl-CoA ⇌ Acetyl-ACP + CoA  (cytosol)
   Genes: NZ_CP027002_1_1718 or (NZ_CP027002_1_1718 and NZ_CP027002_1_394)

5. Beta-ketoacyl-ACP synthase (KAS14), EC 2.3.1.86
   Acetyl-ACP + H+ + Malonyl-[acyl-carrier protein] → Acyl carrier protein + Acetoacetyl-ACP + CO2  (cytosol)
   Genes: NZ_CP027002_1_1713 or NZ_CP027002_1_1718

6. Fatty acid biosynthesis (n-C14:0) (C140SN)
   Acetoacetyl-ACP + 17 H+ + 5 Malonyl-[acyl-carrier protein] + 12 NADPH → 5 Acyl carrier protein + 5 CO2 + 6 H2O + Myristoyl-ACP (n-C14:0ACP) + 12 NADP+  (cytosol)
   Genes: NZ_CP027002_1_905

7. Fatty acid biosynthesis (n-C14:1) (C141SN)
   Acetoacetyl-ACP + 16 H+ + 5 Malonyl-[acyl-carrier protein] + 11 NADPH → 5 Acyl carrier protein + 5 CO2 + 6 H2O + 11 NADP+ + Cis-tetradec-7-enoyl-[acyl-carrier protein] (n-C14:1)  (cytosol)
   Genes: NZ_CP027002_1_905

8. Fatty acid biosynthesis (n-C16:0) (C160SN)
   Acetoacetyl-ACP + 20 H+ + 6 Malonyl-[acyl-carrier protein] + 14 NADPH → 6 Acyl carrier protein + 6 CO2 + 7 H2O + 14 NADP+ + Palmitoyl-ACP (n-C16:0ACP)  (cytosol)
   Genes: NZ_CP027002_1_905

9. Fatty acid biosynthesis (n-C16:1) (C161SN)
   Acetoacetyl-ACP + 19 H+ + 6 Malonyl-[acyl-carrier protein] + 13 NADPH → 6 Acyl carrier protein + 6 CO2 + 7 H2O + Cis-hexadec-9-enoyl-[acyl-carrier protein] (n-C16:1) + 13 NADP+  (cytosol)
   Genes: NZ_CP027002_1_905

10. Fatty acid biosynthesis (n-C18:1) (C181SN)
   Acetoacetyl-ACP + 22 H+ + 7 Malonyl-[acyl-carrier protein] + 15 NADPH → 7 Acyl carrier protein + 7 CO2 + 8 H2O + 15 NADP+ + Cis-octadec-11-enoyl-[acyl-carrier protein] (n-C18:1)  (cytosol)
   Genes: NZ_CP027002_1_905

11. 3-hydroxy-myristoyl-ACP synthesis (KAS16)
   Dodecanoyl-ACP (n-C12:0ACP) + 2 H+ + Malonyl-[acyl-carrier protein] + NADPH → (R)-3-Hydroxytetradecanoyl-[acyl-carrier protein] + Acyl carrier protein + CO2 + NADP+  (cytosol)
   Genes: NZ_CP027002_1_1367 or NZ_CP027002_1_1714 or NZ_CP027002_1_905

12. Beta-ketoacyl-ACP synthase (2) (KAS15), EC 2.3.1.180
   Acetyl-CoA + H+ + Malonyl-[acyl-carrier protein] → Acetoacetyl-ACP + CO2 + CoA  (cytosol)
   Genes: NZ_CP027002_1_1718

13. Malonyl-ACP decarboxylase (MACPD), EC 4.1.1.87
   H+ + Malonyl-[acyl-carrier protein] → Acetyl-ACP + CO2  (cytosol)
   Genes: NZ_CP027002_1_1718